AGORA2 Lactobacillus rhamnosus R0011: Purine catabolism
Organism: Lactobacillus rhamnosus R0011
15 reactions and 17 genes.
Reactions are grouped by the subsystem they have in other AGORA2 strains.

1. 5aizc decarboxylase, EC 4.1.1.21
   5-amino-1-(5-phospho-D-ribosyl)imidazole-4-carboxylate + H+ => 5-amino-1-(5-phospho-D-ribosyl)imidazole + CO2  (cytoplasm)
   Genes: (R0011_RS09270 and (R0011_RS09275 or R0011_RS12285)) or R0011_RS12285 or R0011_RS09275 or R0011_RS09270
   MetaNetX MNXR81638

2. 5-Hydroxyisourate amidohydrolase
   5-Hydroxyisourate + H2O <=> 5-Hydroxy-2-oxo-4-ureido-2,5-dihydro-1H-imidazole-5-carboxylate + H+  (cytoplasm)
   Genes: WP_005712217.1 or WP_005710474.1 or R0011_RS10785

3. Adenosine Deaminase, EC 3.5.4.4
   Adenosine + H2O + H+ => Inosine + Ammonium  (cytoplasm)
   Genes: WP_005684668.1 or R0011_RS01040
   Rhea 24411; KEGG R01560; MetaNetX MNXR95432

4. Purine-Nucleoside Phosphorylase (Inosine), EC 2.4.2.1, 2.4.2.15
   Inosine + phosphate <=> Hypoxanthine + alpha-D-Ribose 1-phosphate  (cytoplasm)
   Genes: R0011_RS05710 or WP_005714407.1
   Rhea 27649; KEGG R01863; MetaNetX MNXR103347

5. Purine-Nucleoside Phosphorylase (Deoxyinosine), EC 2.4.2.1, 2.4.2.4
   Deoxyinosine + phosphate <=> 2-Deoxy-D-ribose 1-phosphate + Hypoxanthine  (cytoplasm)
   Genes: R0011_RS05710 or WP_005714407.1
   Rhea 27753; KEGG R02748; MetaNetX MNXR103348

6. Purine-Nucleoside Phosphorylase (Deoxyadenosine), EC 2.4.2.1
   2-deoxyadenosine + phosphate <=> 2-Deoxy-D-ribose 1-phosphate + Adenine  (cytoplasm)
   Genes: R0011_RS05710 or WP_005714407.1
   Rhea 27745; KEGG R02557; MetaNetX MNXR103344

7. Purine-Nucleoside Phosphorylase (Deoxyguanosine), EC 2.4.2.1, 2.4.2.4
   Deoxyguanosine + phosphate <=> 2-Deoxy-D-ribose 1-phosphate + Guanine  (cytoplasm)
   Genes: R0011_RS05710 or WP_005714407.1
   Rhea 27741; KEGG R01969; MetaNetX MNXR103346

8. Guanine Deaminase, EC 3.5.4.3
   Guanine + H2O + H+ => Ammonium + Xanthine  (cytoplasm)
   Genes: R0011_RS01040 or WP_005684668.1
   Rhea 14668; KEGG R01676; MetaNetX MNXR100464

9. Xanthine hydrolysis
   H2O + Xanthine <=> 5-Ureido-4-imidazole carboxylate + H+  (cytoplasm)
   Genes: R0011_RS03560

10. xanthine phosphoribosyltransferase, EC 2.4.2.22, 2.4.2.8
   5-Phospho-alpha-D-ribose 1-diphosphate + Xanthine => Diphosphate + Xanthosine 5-phosphate  (cytoplasm)
   Genes: R0011_RS08905 or R0011_RS12295 or WP_005685816.1
   KEGG R02142; MetaNetX MNXR105243

11. Purine-Nucleoside Phosphorylase (Guanosine), EC 2.4.2.1, 2.4.2.15
   Guanosine + phosphate <=> Guanine + alpha-D-Ribose 1-phosphate  (cytoplasm)
   Genes: R0011_RS05710 or WP_005714407.1
   Rhea 13236; KEGG R02147; MetaNetX MNXR103345

12. Purine nucleoside:orthophosphate ribosyltransferase
   Nebularine + phosphate <=> Purine + alpha-D-Ribose 1-phosphate  (cytoplasm)
   Genes: WP_005714407.1

13. Urate-3-ribonucleoside:orthophosphate D-ribosyltransferase
   phosphate + Urate-3-ribonucleoside <=> alpha-D-Ribose 1-phosphate + Urate  (cytoplasm)
   Genes: R0011_RS01045 or WP_005684669.1

14. adenosine hydrolase, EC 3.2.2.8
   Adenosine + H2O => Adenine + D-ribose  (cytoplasm)
   Genes: R0011_RS05345
   MetaNetX MNXR68287

15. N-Formiminoglycine hydroxylase
   N-Formimidoylglycine <=> 4-Imidazolone + H2O + H+  (cytoplasm)
   Genes: R0011_RS03560

Genes: R0011_RS09270, R0011_RS09275, R0011_RS12285, WP_005712217.1, WP_005710474.1, R0011_RS10785, WP_005684668.1, R0011_RS01040, R0011_RS05345, R0011_RS03560, WP_005714407.1, R0011_RS05710, R0011_RS01045, WP_005684669.1, R0011_RS08905, R0011_RS12295, WP_005685816.1